B3M02 (sirno/niche_expansion_data): Vitamins and Cofactor Biosynthesis
Organism: an organism or community that the file does not name
6 reactions and 4 genes.
The model file names no subsystems; reactions are grouped by the subsystem or pathway that their identifiers have in BiGG, VMH, KEGG or MetaCyc, so a group may be only a fragment of its pathway.

1. Acyl Carrier Protein Synthase, EC 3.6.1.-
   Coenzyme A + H2O → 2 H+ + Pantetheine 4'-phosphate + Adenosine 3',5'-bisphosphate  (cytosol)
   Genes: SEED_fig_6666666_336701_peg_2227

2. Hydroxymethylpyrimidine kinase (CTP)
   4-Amino-5-hydroxymethyl-2-methylpyrimidine + CTP → 4-Amino-2-methyl-5-phosphomethylpyrimidine + CDP + H+  (cytosol)
   Genes: SEED_fig_6666666_336701_peg_867

3. Hydroxymethylpyrimidine kinase (UTP)
   4-Amino-5-hydroxymethyl-2-methylpyrimidine + UTP → 4-Amino-2-methyl-5-phosphomethylpyrimidine + H+ + UDP  (cytosol)
   Genes: SEED_fig_6666666_336701_peg_867

4. Hydroxymethylpyrimidine kinase (GTP)
   4-Amino-5-hydroxymethyl-2-methylpyrimidine + GTP → 4-Amino-2-methyl-5-phosphomethylpyrimidine + GDP + H+  (cytosol)
   Genes: SEED_fig_6666666_336701_peg_867

5. Phosphopantothenate-cysteine ligase, EC 6.3.2.5
   D-4'-Phosphopantothenate + CTP + L-Cysteine → N-((R)-4-Phosphopantothenoyl)-L-cysteine + CDP + H+ + Phosphate  (cytosol)
   Genes: SEED_fig_6666666_336701_peg_2394

6. Protoporphyrinogen oxidase (anaerobic, menaquinone)
   3 Menaquinone 8 + Protoporphyrinogen IX → 3 Menaquinol 8 + Protoporphyrin  (cytosol)
   Genes: SEED_fig_6666666_336701_peg_2957